One subsystem of Path2Models BMID000000141913, a genome-scale metabolic model of Leuconostoc mesenteroides subsp. mesenteroides (strain ATCC 8293 / NCDO 523): 2 reactions and 2 genes.
The model assigns no subsystems; reactions are grouped by the KEGG pathway of their KEGG reaction, so a group may be only a fragment of its pathway. Arrows are two-way because the pipeline did not curate directions.

reaction | equation | compartment | EC | gene rule | PMID
4-Nitrophenyl phosphate phosphohydrolase | H2O + 4-nitrophenyl phosphate <-> H(+) + 4-nitrophenolate + phosphate | intracellular | 3.1.3.1, 3.1.3.2, 3.1.3.41 | LEUM_RS00200 [LEUM_0039] | -
Benzoyl phosphate phosphohydrolase | H2O + Benzoyl phosphate <-> 2 H(+) + benzoate + phosphate | intracellular | 3.6.1.7 | LEUM_RS08430 [LEUM_1730] | -

Subsystem: Aminobenzoate degradation